De Novo Triacylglycerol Biosynthesis TG(i-20:0/i-24:0/i-13:0) (PW166038)

Organism: Bos taurus
Category: Metabolic
Propagated by homology from PW041602

Summary
A triglyceride (TG, triacylglycerol, TAG, or triacylglyceride) is an ester derived from glycerol and three fatty acids. Triglycerides are the main constituents of body fat in humans and other animals, as well as vegetable fat. They are also present in the blood to enable the bidirectional transference of adipose fat and blood glucose from the liver, and are a major component of human skin oils. (Wikipedia) De novo biosynthesis of triglycerides is also known as the phosphatidic acid pathway, and it is mainly associated with the liver and adipose tissue. All membrane-localized enzymes are coloured dark green in the image. First, dihydroxyacetone phosphate (or glycerone phosphate) from glycolysis is used by the cytosolic enzyme glycerol-3-phosphate dehydrogenase [NAD(+)] to synthesize sn-glycerol 3-phosphate. Second, the mitochondrial outer membrane enzyme glycerol-3-phosphate acyltransferase esterifies an acyl-group to the sn-1 position of sn-glycerol 3-phosphate to form 1-acyl-sn-glycerol 3-phosphate (lysophosphatidic acid or LPA). The next three steps are localized to the endoplasmic reticulum membrane. The enzyme 1-acyl-sn-glycerol-3-phosphate acyltransferase converts LPA into phosphatidic acid (1,2-diacyl-sn-glycerol 3-phosphate) by esterifying an acyl-group to the sn-2 position of the glycerol backbone. Next, magnesium-dependent phosphatidate phosphatase catalyzes the conversion of phosphatidic acid into diacylglycerol. Last, the enzyme diacylglycerol O-acyltransferase synthesizes triacylglycerol from diacylglycerol and a fatty acyl-CoA.

Reactions among these elements
1. Dihydroxyacetone phosphate + NADH => Glycerol 3-phosphate + NAD; catalyst: Glycerol-3-phosphate dehydrogenase [NAD(+)], cytoplasmic (GPD1)
2. Isoeicosanoyl-CoA + Glycerol 3-phosphate => Coenzyme A + LysoPA(i-20:0/0:0); catalyst: Glycerol-3-phosphate acyltransferase (GNPAT)
3. LysoPA(i-20:0/0:0) + Isotetracosanoyl-CoA => Coenzyme A + PA(i-20:0/i-24:0); catalyst: 1-Acyl-sn-glycerol-3-phosphate acyltransferase (AGPAT1)
4. PA(i-20:0/i-24:0) + Water => DG(i-20:0/i-24:0/0:0) + Phosphate; catalyst: Phosphatidate phosphatase
5. DG(i-20:0/i-24:0/0:0) + Isotridecanoyl-CoA => TG(i-20:0/i-24:0/i-13:0) + Coenzyme A; catalyst: Diacylglycerol O-acyltransferase

Proteins
Glycerol-3-phosphate dehydrogenase [NAD(+)], cytoplasmic (GPD1, Q5EA88)

Metabolites
Coenzyme A; DG(i-20:0/i-24:0/0:0); Dihydroxyacetone phosphate; Glycerol 3-phosphate; Hydrogen Ion; Isoeicosanoyl-CoA; Isotetracosanoyl-CoA; Isotridecanoyl-CoA; LysoPA(i-20:0/0:0); NAD; NADH; PA(i-20:0/i-24:0); Phosphate; TG(i-20:0/i-24:0/i-13:0); Water